fluoroacetate and fluorothreonine biosynthesis in an organism or community that the file does not name
Subsystem of MAGs_co_7478 (ParkinsonLab/ChickenGIT_modeling), a genome-scale metabolic model of an organism or community that the file does not name. It holds 11 reactions and 2 genes.

1. Adenosine:phosphate alpha-D-ribosyltransferase, EC 2.4.2.1
   Phosphate + Adenosine <=> Ribose 1-phosphate + Adenine  (cytosol)
   Genes: MAGs_co_7478_fna228_1560_871

2. Deoxyadenosine:orthophosphate ribosyltransferase, EC 2.4.2.1
   Phosphate + Deoxyadenosine <=> Adenine + deoxyribose-1-phosphate  (cytosol)
   Genes: MAGs_co_7478_fna228_1560_871

3. Deoxyguanosine:orthophosphate ribosyltransferase, EC 2.4.2.2, 2.4.2.4
   Phosphate + Deoxyguanosine <=> deoxyribose-1-phosphate + Guanine  (cytosol)
   Genes: MAGs_co_7478_fna228_1560_871 or MAGs_co_7478_fna247_428_1390

4. guanosine:phosphate alpha-D-ribosyltransferase, EC 2.4.2.1
   Phosphate + Guanosine <=> Ribose 1-phosphate + Guanine  (cytosol)
   Genes: MAGs_co_7478_fna228_1560_871

5. inosine:phosphate alpha-D-ribosyltransferase, EC 2.4.2.1
   Phosphate + Inosine <=> Ribose 1-phosphate + HYXN  (cytosol)
   Genes: MAGs_co_7478_fna228_1560_871

6. Deoxyinosine:orthophosphate ribosyltransferase, EC 2.4.2.2, 2.4.2.4
   Phosphate + Deoxyinosine <=> deoxyribose-1-phosphate + HYXN  (cytosol)
   Genes: MAGs_co_7478_fna228_1560_871 or MAGs_co_7478_fna247_428_1390

7. deoxyuridine:orthophosphate 2-deoxy-D-ribosyltransferase, EC 2.4.2.2, 2.4.2.4
   Phosphate + Deoxyuridine <=> Uracil + deoxyribose-1-phosphate  (cytosol)
   Genes: MAGs_co_7478_fna228_1560_871 or MAGs_co_7478_fna247_428_1390

8. purine-nucleoside:phosphate ribosyltransferase, EC 2.4.2.1
   Phosphate + Nebularine <=> Ribose 1-phosphate + Purine  (cytosol)
   Genes: MAGs_co_7478_fna228_1560_871

9. N-Ribosylnicotinamide:orthophosphate ribosyltransferase, EC 2.4.2.1
   Phosphate + N-Ribosylnicotinamide => H+ + Ribose 1-phosphate + Nicotinamide  (cytosol)
   Genes: MAGs_co_7478_fna228_1560_871

10. Nicotinate D-ribonucleoside:orthophosphate ribosyltransferase, EC 2.4.2.1
   Phosphate + Nicotinate D-ribonucleoside => H+ + Ribose 1-phosphate + Niacin  (cytosol)
   Genes: MAGs_co_7478_fna228_1560_871

11. Xanthosine:orthophosphate ribosyltransferase, EC 2.4.2.1
   Phosphate + Xanthosine => Ribose 1-phosphate + XAN  (cytosol)
   Genes: MAGs_co_7478_fna228_1560_871

Genes: MAGs_co_7478_fna228_1560_871, MAGs_co_7478_fna247_428_1390